One subsystem of Lactobacillus plantarum strain 19.1 (Tjmoutinho/Lactobacillus), a genome-scale metabolic model of Lactiplantibacillus plantarum: 3 reactions and 2 genes.
The model file names no subsystems; reactions are grouped by the subsystem or pathway that their identifiers have in BiGG, VMH, KEGG or MetaCyc, so a group may be only a fragment of its pathway.

1. Acylamide aminohydrolase, EC 3.5.1.4
   H2O + Benzamide -> NH3 + Benzoate  (cytosol)
   Genes: 1590_._201_._peg_._1660

2. rxn03721, EC 3.1.8.1
   H2O + DNTP <-> H+ + PNP + DETP  (cytosol)
   Genes: 1590_._201_._peg_._2017

3. rxn03837, EC 3.1.8.1
   H2O + Paraoxon <-> H+ + PNP + Diethylphosphoric acid  (cytosol)
   Genes: 1590_._201_._peg_._2017

Subsystem: Aminobenzoate degradation